Pathway: Metabolic pathways - Haemophilus influenzae 10810 (serotype b) (part 1 of 5)
KEGG pathway hiu01100
Organism: Haemophilus influenzae 10810 (serotype b) (Prokaryotes > Bacteria > other Gammaproteobacteria > Haemophilus)
Genes are placed on KEGG's reference pathway by orthology. The organism may not use every step.
Class: Pathway map

[Fatty acid biosynthesis, elongation (module M00083, complete in this genome)]
1. Acetyl-[acyl-carrier protein] + Malonyl-[acyl-carrier protein] <=> Acetoacetyl-[acp]. Acetyl-[acyl-carrier protein] + Malonyl-[acyl-carrier protein] <=> Acetoacetyl-[acp] + CO2 + Acyl-carrier protein (R04355, EC 2.3.1.41). Catalysed by 3-oxoacyl-[acyl-carrier-protein] synthase I: HIB_16930.
2. Acetoacetyl-[acp] <=> (3R)-3-Hydroxybutanoyl-[acyl-carrier protein]. (3R)-3-Hydroxybutanoyl-[acyl-carrier protein] + NADP+ <=> Acetoacetyl-[acp] + NADPH + H+ (R04533, EC 1.1.1.100). Catalysed by 3-oxoacyl-[acyl-carrier protein] reductase: HIB_02080.
3. (3R)-3-Hydroxybutanoyl-[acyl-carrier protein] <=> But-2-enoyl-[acyl-carrier protein]. (3R)-3-Hydroxybutanoyl-[acyl-carrier protein] <=> But-2-enoyl-[acyl-carrier protein] + H2O (R04428, EC 4.2.1.59). Catalysed by 3-hydroxyacyl-[acyl-carrier protein] dehydratase / trans-2-decenoyl-[acyl-carrier protein] isomerase: HIB_14900; 3-hydroxyacyl-[acyl-carrier-protein] dehydratase: HIB_12210.
4. But-2-enoyl-[acyl-carrier protein] <=> Butyryl-[acp]. Butyryl-[acp] + NAD+ <=> But-2-enoyl-[acyl-carrier protein] + NADH + H+ (R04429, EC 1.3.1.9). Catalysed by enoyl-[acyl-carrier protein] reductase I: HIB_19080. Alternatively: Butyryl-[acp] + NADP+ <=> But-2-enoyl-[acyl-carrier protein] + NADPH + H+ (R04430, EC 1.3.1.10). Catalysed by enoyl-[acyl-carrier protein] reductase I: HIB_19080.
5. Butyryl-[acp] + Malonyl-[acyl-carrier protein] <=> 3-Oxohexanoyl-[acp]. Butyryl-[acp] + Malonyl-[acyl-carrier protein] <=> 3-Oxohexanoyl-[acp] + CO2 + Acyl-carrier protein (R04952, EC 2.3.1.41). Catalysed by 3-oxoacyl-[acyl-carrier-protein] synthase I: HIB_16930.
6. 3-Oxohexanoyl-[acp] <=> (3R)-3-Hydroxyhexanoyl-[acyl-carrier protein]. (3R)-3-Hydroxyhexanoyl-[acyl-carrier protein] + NADP+ <=> 3-Oxohexanoyl-[acp] + NADPH + H+ (R04953, EC 1.1.1.100). Catalysed by 3-oxoacyl-[acyl-carrier protein] reductase: HIB_02080.
7. (3R)-3-Hydroxyhexanoyl-[acyl-carrier protein] <=> trans-Hex-2-enoyl-[acp]. (3R)-3-Hydroxyhexanoyl-[acyl-carrier protein] <=> trans-Hex-2-enoyl-[acp] + H2O (R04954, EC 4.2.1.59). Catalysed by 3-hydroxyacyl-[acyl-carrier protein] dehydratase / trans-2-decenoyl-[acyl-carrier protein] isomerase: HIB_14900; 3-hydroxyacyl-[acyl-carrier-protein] dehydratase: HIB_12210.
8. trans-Hex-2-enoyl-[acp] <=> Hexanoyl-[acp]. Hexanoyl-[acp] + NAD+ <=> trans-Hex-2-enoyl-[acp] + NADH + H+ (R04955, EC 1.3.1.9). Catalysed by enoyl-[acyl-carrier protein] reductase I: HIB_19080. Alternatively: Hexanoyl-[acp] + NADP+ <=> trans-Hex-2-enoyl-[acp] + NADPH + H+ (R04956, EC 1.3.1.10). Catalysed by enoyl-[acyl-carrier protein] reductase I: HIB_19080.
9. Hexanoyl-[acp] + Malonyl-[acyl-carrier protein] <=> 3-Oxooctanoyl-[acp]. Hexanoyl-[acp] + Malonyl-[acyl-carrier protein] <=> 3-Oxooctanoyl-[acp] + CO2 + Acyl-carrier protein (R04957, EC 2.3.1.41). Catalysed by 3-oxoacyl-[acyl-carrier-protein] synthase I: HIB_16930.
10. 3-Oxooctanoyl-[acp] <=> (3R)-3-Hydroxyoctanoyl-[acyl-carrier protein]. (3R)-3-Hydroxyoctanoyl-[acyl-carrier protein] + NADP+ <=> 3-Oxooctanoyl-[acp] + NADPH + H+ (R04536, EC 1.1.1.100). Catalysed by 3-oxoacyl-[acyl-carrier protein] reductase: HIB_02080.
11. (3R)-3-Hydroxyoctanoyl-[acyl-carrier protein] <=> trans-Oct-2-enoyl-[acp]. (3R)-3-Hydroxyoctanoyl-[acyl-carrier protein] <=> trans-Oct-2-enoyl-[acp] + H2O (R04537, EC 4.2.1.59). Catalysed by 3-hydroxyacyl-[acyl-carrier protein] dehydratase / trans-2-decenoyl-[acyl-carrier protein] isomerase: HIB_14900; 3-hydroxyacyl-[acyl-carrier-protein] dehydratase: HIB_12210.
12. trans-Oct-2-enoyl-[acp] <=> Octanoyl-[acp]. Octanoyl-[acp] + NAD+ <=> trans-Oct-2-enoyl-[acp] + NADH + H+ (R04958, EC 1.3.1.9). Catalysed by enoyl-[acyl-carrier protein] reductase I: HIB_19080. Alternatively: Octanoyl-[acp] + NADP+ <=> trans-Oct-2-enoyl-[acp] + NADPH + H+ (R04959, EC 1.3.1.10). Catalysed by enoyl-[acyl-carrier protein] reductase I: HIB_19080.
13. Octanoyl-[acp] + Malonyl-[acyl-carrier protein] <=> 3-Oxodecanoyl-[acp]. Octanoyl-[acp] + Malonyl-[acyl-carrier protein] <=> 3-Oxodecanoyl-[acp] + CO2 + Acyl-carrier protein (R04960, EC 2.3.1.41). Catalysed by 3-oxoacyl-[acyl-carrier-protein] synthase I: HIB_16930.
14. 3-Oxodecanoyl-[acp] <=> (3R)-3-Hydroxydecanoyl-[acyl-carrier protein]. (3R)-3-Hydroxydecanoyl-[acyl-carrier protein] + NADP+ <=> 3-Oxodecanoyl-[acp] + NADPH (R04534, EC 1.1.1.100). Catalysed by 3-oxoacyl-[acyl-carrier protein] reductase: HIB_02080.
15. (3R)-3-Hydroxydecanoyl-[acyl-carrier protein] <=> trans-Dec-2-enoyl-[acp]. (3R)-3-Hydroxydecanoyl-[acyl-carrier protein] <=> trans-Dec-2-enoyl-[acp] + H2O (R04535, EC 4.2.1.59). Catalysed by 3-hydroxyacyl-[acyl-carrier protein] dehydratase / trans-2-decenoyl-[acyl-carrier protein] isomerase: HIB_14900; 3-hydroxyacyl-[acyl-carrier-protein] dehydratase: HIB_12210.
16. trans-Dec-2-enoyl-[acp] <=> Decanoyl-[acp]. Decanoyl-[acp] + NAD+ <=> trans-Dec-2-enoyl-[acp] + NADH + H+ (R04961, EC 1.3.1.9). Catalysed by enoyl-[acyl-carrier protein] reductase I: HIB_19080. Alternatively: Decanoyl-[acp] + NADP+ <=> trans-Dec-2-enoyl-[acp] + NADPH + H+ (R04962, EC 1.3.1.10). Catalysed by enoyl-[acyl-carrier protein] reductase I: HIB_19080.
17. Decanoyl-[acp] + Malonyl-[acyl-carrier protein] <=> 3-Oxododecanoyl-[acp]. Decanoyl-[acp] + Malonyl-[acyl-carrier protein] <=> 3-Oxododecanoyl-[acp] + CO2 + Acyl-carrier protein (R04963, EC 2.3.1.41). Catalysed by 3-oxoacyl-[acyl-carrier-protein] synthase I: HIB_16930.
18. 3-Oxododecanoyl-[acp] <=> (3R)-3-Hydroxydodecanoyl-[acyl-carrier protein]. (3R)-3-Hydroxydodecanoyl-[acyl-carrier protein] + NADP+ <=> 3-Oxododecanoyl-[acp] + NADPH + H+ (R04964, EC 1.1.1.100). Catalysed by 3-oxoacyl-[acyl-carrier protein] reductase: HIB_02080.
19. (3R)-3-Hydroxydodecanoyl-[acyl-carrier protein] <=> trans-Dodec-2-enoyl-[acp]. (3R)-3-Hydroxydodecanoyl-[acyl-carrier protein] <=> trans-Dodec-2-enoyl-[acp] + H2O (R04965, EC 4.2.1.59). Catalysed by 3-hydroxyacyl-[acyl-carrier protein] dehydratase / trans-2-decenoyl-[acyl-carrier protein] isomerase: HIB_14900; 3-hydroxyacyl-[acyl-carrier-protein] dehydratase: HIB_12210.
20. trans-Dodec-2-enoyl-[acp] <=> Dodecanoyl-[acyl-carrier protein]. Dodecanoyl-[acyl-carrier protein] + NAD+ <=> trans-Dodec-2-enoyl-[acp] + NADH + H+ (R04724, EC 1.3.1.9). Catalysed by enoyl-[acyl-carrier protein] reductase I: HIB_19080. Alternatively: Dodecanoyl-[acyl-carrier protein] + NADP+ <=> trans-Dodec-2-enoyl-[acp] + NADPH + H+ (R04725, EC 1.3.1.10). Catalysed by enoyl-[acyl-carrier protein] reductase I: HIB_19080.
21. Dodecanoyl-[acyl-carrier protein] + Malonyl-[acyl-carrier protein] <=> 3-Oxotetradecanoyl-[acp]. Dodecanoyl-[acyl-carrier protein] + Malonyl-[acyl-carrier protein] <=> 3-Oxotetradecanoyl-[acp] + CO2 + Acyl-carrier protein (R04726, EC 2.3.1.41). Catalysed by 3-oxoacyl-[acyl-carrier-protein] synthase I: HIB_16930.
22. 3-Oxotetradecanoyl-[acp] <=> (3R)-3-Hydroxytetradecanoyl-[acyl-carrier protein]. (3R)-3-Hydroxytetradecanoyl-[acyl-carrier protein] + NADP+ <=> 3-Oxotetradecanoyl-[acp] + NADPH + H+ (R04566, EC 1.1.1.100). Catalysed by 3-oxoacyl-[acyl-carrier protein] reductase: HIB_02080.
23. (3R)-3-Hydroxytetradecanoyl-[acyl-carrier protein] <=> trans-Tetradec-2-enoyl-[acp]. (3R)-3-Hydroxytetradecanoyl-[acyl-carrier protein] <=> trans-Tetradec-2-enoyl-[acp] + H2O (R04568, EC 4.2.1.59). Catalysed by 3-hydroxyacyl-[acyl-carrier protein] dehydratase / trans-2-decenoyl-[acyl-carrier protein] isomerase: HIB_14900; 3-hydroxyacyl-[acyl-carrier-protein] dehydratase: HIB_12210.
24. trans-Tetradec-2-enoyl-[acp] <=> Tetradecanoyl-[acp]. Tetradecanoyl-[acp] + NAD+ <=> trans-Tetradec-2-enoyl-[acp] + NADH + H+ (R04966, EC 1.3.1.9). Catalysed by enoyl-[acyl-carrier protein] reductase I: HIB_19080. Alternatively: Tetradecanoyl-[acp] + NADP+ <=> trans-Tetradec-2-enoyl-[acp] + NADPH + H+ (R04967, EC 1.3.1.10). Catalysed by enoyl-[acyl-carrier protein] reductase I: HIB_19080.
25. Tetradecanoyl-[acp] + Malonyl-[acyl-carrier protein] <=> 3-Oxohexadecanoyl-[acp]. Tetradecanoyl-[acp] + Malonyl-[acyl-carrier protein] <=> 3-Oxohexadecanoyl-[acp] + CO2 + Acyl-carrier protein (R04968, EC 2.3.1.41). Catalysed by 3-oxoacyl-[acyl-carrier-protein] synthase I: HIB_16930.
26. 3-Oxohexadecanoyl-[acp] <=> (3R)-3-Hydroxypalmitoyl-[acyl-carrier protein]. (3R)-3-Hydroxypalmitoyl-[acyl-carrier protein] + NADP+ <=> 3-Oxohexadecanoyl-[acp] + NADPH + H+ (R04543, EC 1.1.1.100). Catalysed by 3-oxoacyl-[acyl-carrier protein] reductase: HIB_02080.
27. (3R)-3-Hydroxypalmitoyl-[acyl-carrier protein] <=> trans-Hexadec-2-enoyl-[acp]. (3R)-3-Hydroxypalmitoyl-[acyl-carrier protein] <=> trans-Hexadec-2-enoyl-[acp] + H2O (R04544, EC 4.2.1.59). Catalysed by 3-hydroxyacyl-[acyl-carrier protein] dehydratase / trans-2-decenoyl-[acyl-carrier protein] isomerase: HIB_14900; 3-hydroxyacyl-[acyl-carrier-protein] dehydratase: HIB_12210.
28. trans-Hexadec-2-enoyl-[acp] <=> Hexadecanoyl-[acp]. Hexadecanoyl-[acp] + NAD+ <=> trans-Hexadec-2-enoyl-[acp] + NADH + H+ (R04969, EC 1.3.1.9). Catalysed by enoyl-[acyl-carrier protein] reductase I: HIB_19080. Alternatively: Hexadecanoyl-[acp] + NADP+ <=> trans-Hexadec-2-enoyl-[acp] + NADPH + H+ (R04970, EC 1.3.1.10). Catalysed by enoyl-[acyl-carrier protein] reductase I: HIB_19080.

[Tetrahydrofolate biosynthesis, GTP => THF (module M00126, complete in this genome)]
1. GTP <=> Formamidopyrimidine nucleoside triphosphate. GTP + H2O <=> Formamidopyrimidine nucleoside triphosphate (R00428, EC 3.5.4.16). Catalysed by GTP cyclohydrolase IA: HIB_16550.
2. Formamidopyrimidine nucleoside triphosphate <=> 2,5-Diaminopyrimidine nucleoside triphosphate. Formamidopyrimidine nucleoside triphosphate + H2O <=> 2,5-Diaminopyrimidine nucleoside triphosphate + Formate (R05046, EC 3.5.4.16). Catalysed by GTP cyclohydrolase IA: HIB_16550.
3. 2,5-Diaminopyrimidine nucleoside triphosphate <=> 2,5-Diamino-6-(5'-triphosphoryl-3',4'-trihydroxy-2'-oxopentyl)-amino-4-oxopyrimidine (R05048, EC 3.5.4.16). Catalysed by GTP cyclohydrolase IA: HIB_16550.
4. 2,5-Diamino-6-(5'-triphosphoryl-3',4'-trihydroxy-2'-oxopentyl)-amino-4-oxopyrimidine <=> 7,8-Dihydroneopterin 3'-triphosphate. 7,8-Dihydroneopterin 3'-triphosphate + H2O <=> 2,5-Diamino-6-(5'-triphosphoryl-3',4'-trihydroxy-2'-oxopentyl)-amino-4-oxopyrimidine (R04639, EC 3.5.4.16). Catalysed by GTP cyclohydrolase IA: HIB_16550.
5. 7,8-Dihydroneopterin 3'-triphosphate <=> Dihydroneopterin phosphate. 7,8-Dihydroneopterin 3'-triphosphate + H2O <=> Dihydroneopterin phosphate + Diphosphate (R04638, EC 3.6.1.67). Catalysed by dihydroneopterin triphosphate diphosphatase: HIB_04340.
6. Dihydroneopterin phosphate <=> 7,8-Dihydroneopterin. Reaction R04621. No gene is listed for this step.
7. 7,8-Dihydroneopterin <=> 6-(Hydroxymethyl)-7,8-dihydropterin. 7,8-Dihydroneopterin <=> Glycolaldehyde + 6-(Hydroxymethyl)-7,8-dihydropterin (R03504, EC 4.1.2.25). Catalysed by 7,8-dihydroneopterin aldolase/epimerase/oxygenase: HIB_03240.
8. 6-(Hydroxymethyl)-7,8-dihydropterin <=> 6-Hydroxymethyl-7,8-dihydropterin diphosphate. ATP + 6-(Hydroxymethyl)-7,8-dihydropterin <=> AMP + 6-Hydroxymethyl-7,8-dihydropterin diphosphate (R03503, EC 2.7.6.3). Catalysed by 2-amino-4-hydroxy-6-hydroxymethyldihydropteridine diphosphokinase: HIB_00570.
9. From the product of step 7: 6-(Hydroxymethyl)-7,8-dihydropterin <=> Dihydropteroate. 6-(Hydroxymethyl)-7,8-dihydropterin + 4-Aminobenzoate <=> Dihydropteroate + H2O (R03066, EC 2.5.1.15). Catalysed by dihydropteroate synthase: HIB_16720.
10. From the product of step 8: 6-Hydroxymethyl-7,8-dihydropterin diphosphate <=> Dihydropteroate. 6-Hydroxymethyl-7,8-dihydropterin diphosphate + 4-Aminobenzoate <=> Diphosphate + Dihydropteroate (R03067, EC 2.5.1.15). Catalysed by dihydropteroate synthase: HIB_16720.
11. Dihydropteroate <=> Dihydrofolate. ATP + Dihydropteroate + L-Glutamate <=> ADP + Orthophosphate + Dihydrofolate (R02237, EC 6.3.2.12, 6.3.2.17). Catalysed by dihydrofolate synthase / folylpolyglutamate synthase: HIB_14160.
12. Dihydrofolate <=> Tetrahydrofolate. Tetrahydrofolate + NAD+ <=> Dihydrofolate + NADH + H+ (R00936, EC 1.5.1.3). Catalysed by dihydrofolate reductase: HIB_10320. Alternatively: Tetrahydrofolate + NADP+ <=> Dihydrofolate + NADPH + H+ (R00939, EC 1.5.1.3). Catalysed by dihydrofolate reductase: HIB_10320.

[Pentose phosphate pathway (Pentose phosphate cycle) (module M00004, complete in this genome)]
1. beta-D-Glucose 6-phosphate <=> D-Glucono-1,5-lactone 6-phosphate. beta-D-Glucose 6-phosphate + NADP+ <=> D-Glucono-1,5-lactone 6-phosphate + NADPH + H+ (R02736, EC 1.1.1.363, 1.1.1.49). Catalysed by glucose-6-phosphate 1-dehydrogenase: HIB_06830. Alternatively: beta-D-Glucose 6-phosphate + NAD+ <=> D-Glucono-1,5-lactone 6-phosphate + NADH + H+ (R10907, EC 1.1.1.363). Catalysed by glucose-6-phosphate 1-dehydrogenase: HIB_06830.
2. D-Glucono-1,5-lactone 6-phosphate <=> 6-Phospho-D-gluconate. D-Glucono-1,5-lactone 6-phosphate + H2O <=> 6-Phospho-D-gluconate (R02035, EC 3.1.1.31). Catalysed by 6-phosphogluconolactonase: HIB_06820.
3. 6-Phospho-D-gluconate <=> D-Ribulose 5-phosphate. 6-Phospho-D-gluconate + NADP+ <=> D-Ribulose 5-phosphate + CO2 + NADPH + H+ (R01528, EC 1.1.1.44). Catalysed by 6-phosphogluconate dehydrogenase: HIB_06790. Alternatively: 6-Phospho-D-gluconate + NAD+ <=> D-Ribulose 5-phosphate + CO2 + NADH + H+ (R10221, EC 1.1.1.343). Catalysed by 6-phosphogluconate dehydrogenase: HIB_06790.
4. D-Ribulose 5-phosphate <=> D-Xylulose 5-phosphate (R01529, EC 5.1.3.1). Catalysed by ribulose-phosphate 3-epimerase: HIB_06910.
5. From the product of step 3: D-Ribulose 5-phosphate <=> D-Ribose 5-phosphate. D-Ribose 5-phosphate <=> D-Ribulose 5-phosphate (R01056, EC 5.3.1.6). Catalysed by ribose 5-phosphate isomerase A: HIB_05940.
6. D-Ribose 5-phosphate + D-Xylulose 5-phosphate <=> Sedoheptulose 7-phosphate + D-Glyceraldehyde 3-phosphate. Sedoheptulose 7-phosphate + D-Glyceraldehyde 3-phosphate <=> D-Ribose 5-phosphate + D-Xylulose 5-phosphate (R01641, EC 2.2.1.1). Catalysed by transketolase: HIB_11930.
7. Sedoheptulose 7-phosphate + D-Glyceraldehyde 3-phosphate <=> D-Erythrose 4-phosphate + D-Fructose 6-phosphate (R08575, EC 2.2.1.2). Catalysed by transaldolase: HIB_12840.
8. D-Erythrose 4-phosphate + D-Xylulose 5-phosphate <=> D-Fructose 6-phosphate + D-Glyceraldehyde 3-phosphate. D-Fructose 6-phosphate + D-Glyceraldehyde 3-phosphate <=> D-Erythrose 4-phosphate + D-Xylulose 5-phosphate (R01067, EC 2.2.1.1). Catalysed by transketolase: HIB_11930.
9. D-Fructose 6-phosphate <=> alpha-D-Glucose 6-phosphate. alpha-D-Glucose 6-phosphate <=> D-Fructose 6-phosphate (R13199, EC 5.3.1.9). Catalysed by glucose-6-phosphate isomerase: HIB_17610.
10. alpha-D-Glucose 6-phosphate <=> beta-D-Glucose 6-phosphate (R02739, EC 5.1.3.15, 5.3.1.9). Catalysed by glucose-6-phosphate 1-epimerase: HIB_14820; glucose-6-phosphate isomerase: HIB_17610.

[Valine/isoleucine biosynthesis, pyruvate => valine / 2-oxobutanoate => isoleucine (module M00019, complete in this genome)]
1. Pyruvate <=> (S)-2-Acetolactate. (S)-2-Acetolactate + CO2 <=> 2 Pyruvate (R00226, EC 2.2.1.6). Catalysed by acetolactate synthase I/II/III large subunit: HIB_17670; acetolactate synthase I/III small subunit: HIB_17660.
2. (S)-2-Acetolactate <=> 3-Hydroxy-3-methyl-2-oxobutanoic acid (R05071, EC 1.1.1.86). Catalysed by ketol-acid reductoisomerase: HIB_08120.
3. 3-Hydroxy-3-methyl-2-oxobutanoic acid => (R)-2,3-Dihydroxy-3-methylbutanoate. (R)-2,3-Dihydroxy-3-methylbutanoate + NADP+ <=> 3-Hydroxy-3-methyl-2-oxobutanoic acid + NADPH + H+ (R04440, EC 1.1.1.86). Catalysed by ketol-acid reductoisomerase: HIB_08120.
- Alternative to steps 2-3: (S)-2-Acetolactate => (R)-2,3-Dihydroxy-3-methylbutanoate. (R)-2,3-Dihydroxy-3-methylbutanoate + NADP+ <=> (S)-2-Acetolactate + NADPH + H+ (R04439, EC 1.1.1.86). Catalysed by ketol-acid reductoisomerase: HIB_08120.
4. (R)-2,3-Dihydroxy-3-methylbutanoate <=> 3-Methyl-2-oxobutanoic acid. (R)-2,3-Dihydroxy-3-methylbutanoate <=> 3-Methyl-2-oxobutanoic acid + H2O (R04441, EC 4.2.1.9). Catalysed by dihydroxy-acid dehydratase: HIB_08710.
5. 3-Methyl-2-oxobutanoic acid <=> L-Valine. L-Valine + 2-Oxoglutarate <=> 3-Methyl-2-oxobutanoic acid + L-Glutamate (R01214, EC 2.6.1.42). Catalysed by branched-chain amino acid aminotransferase: HIB_13510.
6. New starting compound: 2-Oxobutanoate <=> (S)-2-Aceto-2-hydroxybutanoate. Pyruvate + 2-Oxobutanoate <=> (S)-2-Aceto-2-hydroxybutanoate + CO2 (R08648, EC 2.2.1.6). Catalysed by acetolactate synthase I/II/III large subunit: HIB_17670; acetolactate synthase I/III small subunit: HIB_17660.
7. (S)-2-Aceto-2-hydroxybutanoate <=> (R)-3-Hydroxy-3-methyl-2-oxopentanoate (R05069, EC 1.1.1.86). Catalysed by ketol-acid reductoisomerase: HIB_08120.
8. (R)-3-Hydroxy-3-methyl-2-oxopentanoate => (R)-2,3-Dihydroxy-3-methylpentanoate. (R)-2,3-Dihydroxy-3-methylpentanoate + NADP+ <=> (R)-3-Hydroxy-3-methyl-2-oxopentanoate + NADPH + H+ (R05068, EC 1.1.1.86). Catalysed by ketol-acid reductoisomerase: HIB_08120.
9. (R)-2,3-Dihydroxy-3-methylpentanoate <=> (S)-3-Methyl-2-oxopentanoic acid. (R)-2,3-Dihydroxy-3-methylpentanoate <=> (S)-3-Methyl-2-oxopentanoic acid + H2O (R05070, EC 4.2.1.9). Catalysed by dihydroxy-acid dehydratase: HIB_08710.
10. (S)-3-Methyl-2-oxopentanoic acid <=> L-Isoleucine. L-Isoleucine + 2-Oxoglutarate <=> (S)-3-Methyl-2-oxopentanoic acid + L-Glutamate (R02199, EC 2.6.1.42). Catalysed by branched-chain amino acid aminotransferase: HIB_13510.

[De novo purine biosynthesis, PRPP + glutamine => IMP (module M00048, complete in this genome)]
1. 5-Phospho-alpha-D-ribose 1-diphosphate + L-Glutamine <=> 5-Phosphoribosylamine. 5-Phosphoribosylamine + Diphosphate + L-Glutamate <=> L-Glutamine + 5-Phospho-alpha-D-ribose 1-diphosphate + H2O (R01072, EC 2.4.2.14). Catalysed by amidophosphoribosyltransferase: HIB_13650.
2. 5-Phosphoribosylamine <=> 5'-Phosphoribosylglycinamide. ATP + 5-Phosphoribosylamine + Glycine <=> ADP + Orthophosphate + 5'-Phosphoribosylglycinamide (R04144, EC 6.3.4.13). Catalysed by phosphoribosylamine---glycine ligase: HIB_10210.
3. 5'-Phosphoribosylglycinamide <=> 5'-Phosphoribosyl-N-formylglycinamide. 10-Formyltetrahydrofolate + 5'-Phosphoribosylglycinamide <=> Tetrahydrofolate + 5'-Phosphoribosyl-N-formylglycinamide (R04325, EC 2.1.2.2). Catalysed by phosphoribosylglycinamide formyltransferase 1: HIB_16320.
4. 5'-Phosphoribosyl-N-formylglycinamide <=> 2-(Formamido)-N1-(5'-phosphoribosyl)acetamidine. ATP + 5'-Phosphoribosyl-N-formylglycinamide + L-Glutamine + H2O <=> ADP + Orthophosphate + 2-(Formamido)-N1-(5'-phosphoribosyl)acetamidine + L-Glutamate (R04463, EC 6.3.5.3). Catalysed by phosphoribosylformylglycinamidine synthase: HIB_08840.
5. 2-(Formamido)-N1-(5'-phosphoribosyl)acetamidine <=> Aminoimidazole ribotide. ATP + 2-(Formamido)-N1-(5'-phosphoribosyl)acetamidine <=> ADP + Orthophosphate + Aminoimidazole ribotide (R04208, EC 6.3.3.1). Catalysed by phosphoribosylformylglycinamidine cyclo-ligase: HIB_16330.
6. Aminoimidazole ribotide <=> 5-Carboxyamino-1-(5-phospho-D-ribosyl)imidazole. ATP + Aminoimidazole ribotide + HCO3- <=> ADP + Orthophosphate + 5-Carboxyamino-1-(5-phospho-D-ribosyl)imidazole (R07404, EC 6.3.4.18). Catalysed by 5-(carboxyamino)imidazole ribonucleotide synthase: HIB_17960.
7. 5-Carboxyamino-1-(5-phospho-D-ribosyl)imidazole <=> 1-(5-Phospho-D-ribosyl)-5-amino-4-imidazolecarboxylate (R07405, EC 5.4.99.18). Catalysed by 5-(carboxyamino)imidazole ribonucleotide mutase: HIB_17950.
8. 1-(5-Phospho-D-ribosyl)-5-amino-4-imidazolecarboxylate <=> 1-(5'-Phosphoribosyl)-5-amino-4-(N-succinocarboxamide)-imidazole. ATP + 1-(5-Phospho-D-ribosyl)-5-amino-4-imidazolecarboxylate + L-Aspartate <=> ADP + Orthophosphate + 1-(5'-Phosphoribosyl)-5-amino-4-(N-succinocarboxamide)-imidazole (R04591, EC 6.3.2.6). Catalysed by phosphoribosylaminoimidazole-succinocarboxamide synthase: HIB_19000.
9. 1-(5'-Phosphoribosyl)-5-amino-4-(N-succinocarboxamide)-imidazole <=> 1-(5'-Phosphoribosyl)-5-amino-4-imidazolecarboxamide. 1-(5'-Phosphoribosyl)-5-amino-4-(N-succinocarboxamide)-imidazole <=> Fumarate + 1-(5'-Phosphoribosyl)-5-amino-4-imidazolecarboxamide (R04559, EC 4.3.2.2). Catalysed by adenylosuccinate lyase: HIB_07680.
10. 1-(5'-Phosphoribosyl)-5-amino-4-imidazolecarboxamide <=> 1-(5'-Phosphoribosyl)-5-formamido-4-imidazolecarboxamide. 10-Formyltetrahydrofolate + 1-(5'-Phosphoribosyl)-5-amino-4-imidazolecarboxamide <=> Tetrahydrofolate + 1-(5'-Phosphoribosyl)-5-formamido-4-imidazolecarboxamide (R04560, EC 2.1.2.3). Catalysed by phosphoribosylaminoimidazolecarboxamide formyltransferase / IMP cyclohydrolase: HIB_10200.
11. 1-(5'-Phosphoribosyl)-5-formamido-4-imidazolecarboxamide <=> IMP. IMP + H2O <=> 1-(5'-Phosphoribosyl)-5-formamido-4-imidazolecarboxamide (R01127, EC 3.5.4.10). Catalysed by phosphoribosylaminoimidazolecarboxamide formyltransferase / IMP cyclohydrolase: HIB_10200.

[Histidine biosynthesis, PRPP => histidine (module M00026, complete in this genome)]
1. 5-Phospho-alpha-D-ribose 1-diphosphate <=> 1-(5-Phospho-D-ribosyl)-ATP. 1-(5-Phospho-D-ribosyl)-ATP + Diphosphate <=> ATP + 5-Phospho-alpha-D-ribose 1-diphosphate (R01071, EC 2.4.2.17). Catalysed by ATP phosphoribosyltransferase: HIB_05980.
2. 1-(5-Phospho-D-ribosyl)-ATP <=> Phosphoribosyl-AMP. 1-(5-Phospho-D-ribosyl)-ATP + H2O <=> Phosphoribosyl-AMP + Diphosphate (R04035, EC 3.6.1.31). Catalysed by phosphoribosyl-AMP cyclohydrolase / phosphoribosyl-ATP pyrophosphohydrolase: HIB_06050.
3. Phosphoribosyl-AMP <=> 5-(5-Phospho-D-ribosylaminoformimino)-1-(5-phosphoribosyl)-imidazole-4-carboxamide. Phosphoribosyl-AMP + H2O <=> 5-(5-Phospho-D-ribosylaminoformimino)-1-(5-phosphoribosyl)-imidazole-4-carboxamide (R04037, EC 3.5.4.19). Catalysed by phosphoribosyl-AMP cyclohydrolase / phosphoribosyl-ATP pyrophosphohydrolase: HIB_06050.
4. 5-(5-Phospho-D-ribosylaminoformimino)-1-(5-phosphoribosyl)-imidazole-4-carboxamide <=> N-(5'-Phospho-D-1'-ribulosylformimino)-5-amino-1-(5''-phospho-D-ribosyl)-4-imidazolecarboxamide (R04640, EC 5.3.1.16). Catalysed by phosphoribosylformimino-5-aminoimidazole carboxamide ribotide isomerase: HIB_06030.
5. N-(5'-Phospho-D-1'-ribulosylformimino)-5-amino-1-(5''-phospho-D-ribosyl)-4-imidazolecarboxamide <=> D-erythro-1-(Imidazol-4-yl)glycerol 3-phosphate. N-(5'-Phospho-D-1'-ribulosylformimino)-5-amino-1-(5''-phospho-D-ribosyl)-4-imidazolecarboxamide + L-Glutamine <=> D-erythro-1-(Imidazol-4-yl)glycerol 3-phosphate + 1-(5'-Phosphoribosyl)-5-amino-4-imidazolecarboxamide + L-Glutamate (R04558, EC 4.3.2.10). Catalysed by imidazole glycerol-phosphate synthase subunit HisF: HIB_06040; imidazole glycerol-phosphate synthase subunit HisH: HIB_06020.
6. D-erythro-1-(Imidazol-4-yl)glycerol 3-phosphate <=> 3-(Imidazol-4-yl)-2-oxopropyl phosphate. D-erythro-1-(Imidazol-4-yl)glycerol 3-phosphate <=> 3-(Imidazol-4-yl)-2-oxopropyl phosphate + H2O (R03457, EC 4.2.1.19). Catalysed by imidazoleglycerol-phosphate dehydratase / histidinol-phosphatase: HIB_06010.
7. 3-(Imidazol-4-yl)-2-oxopropyl phosphate <=> L-Histidinol phosphate. L-Histidinol phosphate + 2-Oxoglutarate <=> 3-(Imidazol-4-yl)-2-oxopropyl phosphate + L-Glutamate (R03243, EC 2.6.1.9). Catalysed by histidinol-phosphate aminotransferase: HIB_06000, HIB_13230.
8. L-Histidinol phosphate <=> L-Histidinol. L-Histidinol phosphate + H2O <=> L-Histidinol + Orthophosphate (R03013, EC 3.1.3.15). Catalysed by imidazoleglycerol-phosphate dehydratase / histidinol-phosphatase: HIB_06010.
9. L-Histidinol <=> L-Histidinal. L-Histidinol + NAD+ <=> L-Histidinal + NADH + H+ (R03012, EC 1.1.1.23). Catalysed by histidinol dehydrogenase: HIB_05990.
10. L-Histidinal <=> L-Histidine. L-Histidinal + H2O + NAD+ <=> L-Histidine + NADH + H+ (R01163, EC 1.1.1.23). Catalysed by histidinol dehydrogenase: HIB_05990.

[KDO2-lipid A biosynthesis, Raetz pathway, LpxL-LpxM type (module M00060, complete in this genome)]
1. UDP-N-acetyl-alpha-D-glucosamine <=> UDP-3-O-(3-hydroxytetradecanoyl)-N-acetylglucosamine. (3R)-3-Hydroxytetradecanoyl-[acyl-carrier protein] + UDP-N-acetyl-alpha-D-glucosamine <=> Acyl-carrier protein + UDP-3-O-(3-hydroxytetradecanoyl)-N-acetylglucosamine (R04567, EC 2.3.1.129). Catalysed by UDP-N-acetylglucosamine acyltransferase: HIB_12200.
2. UDP-3-O-(3-hydroxytetradecanoyl)-N-acetylglucosamine <=> UDP-3-O-(3-hydroxytetradecanoyl)-D-glucosamine. UDP-3-O-(3-hydroxytetradecanoyl)-N-acetylglucosamine + H2O <=> UDP-3-O-(3-hydroxytetradecanoyl)-D-glucosamine + Acetate (R04587, EC 3.5.1.108). Catalysed by UDP-3-O-[3-hydroxymyristoyl] N-acetylglucosamine deacetylase: HIB_13010.
3. UDP-3-O-(3-hydroxytetradecanoyl)-D-glucosamine <=> UDP-2,3-bis(3-hydroxytetradecanoyl)glucosamine. UDP-3-O-(3-hydroxytetradecanoyl)-D-glucosamine + (3R)-3-Hydroxytetradecanoyl-[acyl-carrier protein] <=> UDP-2,3-bis(3-hydroxytetradecanoyl)glucosamine + Acyl-carrier protein (R04550, EC 2.3.1.191). Catalysed by UDP-3-O-[3-hydroxymyristoyl] glucosamine N-acyltransferase: HIB_10470.
4. UDP-2,3-bis(3-hydroxytetradecanoyl)glucosamine <=> Lipid X. UDP-2,3-bis(3-hydroxytetradecanoyl)glucosamine + H2O <=> UMP + Lipid X (R04549, EC 3.6.1.54). Catalysed by UDP-2,3-diacylglucosamine hydrolase: HIB_08660.
5. UDP-2,3-bis(3-hydroxytetradecanoyl)glucosamine + Lipid X <=> Lipid A disaccharide. UDP-2,3-bis(3-hydroxytetradecanoyl)glucosamine + Lipid X <=> UDP + Lipid A disaccharide (R04606, EC 2.4.1.182). Catalysed by lipid-A-disaccharide synthase: HIB_12190.
6. Lipid A disaccharide <=> 2,3,2'3'-Tetrakis(3-hydroxytetradecanoyl)-D-glucosaminyl-1,6-beta-D-glucosamine 1,4'-bisphosphate. ATP + Lipid A disaccharide <=> ADP + 2,3,2'3'-Tetrakis(3-hydroxytetradecanoyl)-D-glucosaminyl-1,6-beta-D-glucosamine 1,4'-bisphosphate (R04657, EC 2.7.1.130). Catalysed by tetraacyldisaccharide 4'-kinase: HIB_00520.
7. 2,3,2'3'-Tetrakis(3-hydroxytetradecanoyl)-D-glucosaminyl-1,6-beta-D-glucosamine 1,4'-bisphosphate <=> 3-Deoxy-D-manno-octulosonyl-lipid IV(A). 2,3,2'3'-Tetrakis(3-hydroxytetradecanoyl)-D-glucosaminyl-1,6-beta-D-glucosamine 1,4'-bisphosphate + CMP-3-deoxy-D-manno-octulosonate <=> 3-Deoxy-D-manno-octulosonyl-lipid IV(A) + CMP (R04658, EC 2.4.99.12). Catalysed by 3-deoxy-D-manno-octulosonic-acid transferase: HIB_07820.
8. 3-Deoxy-D-manno-octulosonyl-lipid IV(A) <=> KDO2-lipid IVA. 3-Deoxy-D-manno-octulosonyl-lipid IV(A) + CMP-3-deoxy-D-manno-octulosonate <=> KDO2-lipid IVA + CMP (R05074, EC 2.4.99.13). Catalysed by 3-deoxy-D-manno-octulosonic-acid transferase: HIB_07820.
9. KDO2-lipid IVA <=> Lauroyl-KDO2-lipid IV(A). Dodecanoyl-[acyl-carrier protein] + KDO2-lipid IVA <=> Lauroyl-KDO2-lipid IV(A) + Acyl-carrier protein (R05146, EC 2.3.1.241). Catalysed by Kdo2-lipid IVA lauroyltransferase/acyltransferase: HIB_16870.
10. Lauroyl-KDO2-lipid IV(A) <=> KDO2-lipid A. Tetradecanoyl-[acp] + Lauroyl-KDO2-lipid IV(A) <=> KDO2-lipid A + Acyl-carrier protein (R05075, EC 2.3.1.243). Catalysed by lauroyl-Kdo2-lipid IVA myristoyltransferase: HIB_02510.

[Pimeloyl-ACP biosynthesis, BioC-BioH pathway, malonyl-ACP => pimeloyl-ACP (module M00572, complete in this genome)]
1. Malonyl-[acyl-carrier protein] <=> Malonyl-[acp] methyl ester. S-Adenosyl-L-methionine + Malonyl-[acyl-carrier protein] <=> S-Adenosyl-L-homocysteine + Malonyl-[acp] methyl ester (R09543, EC 2.1.1.197). Catalysed by malonyl-CoA O-methyltransferase: HIB_17090.
2. Malonyl-[acp] methyl ester <=> 3-Ketoglutaryl-[acp] methyl ester. Malonyl-[acp] methyl ester + Malonyl-[acyl-carrier protein] <=> 3-Ketoglutaryl-[acp] methyl ester + CO2 + Acyl-carrier protein (R10115, EC 2.3.1.41). Catalysed by 3-oxoacyl-[acyl-carrier-protein] synthase I: HIB_16930.
3. 3-Ketoglutaryl-[acp] methyl ester <=> 3-Hydroxyglutaryl-[acp] methyl ester. 3-Ketoglutaryl-[acp] methyl ester + NADPH + H+ <=> 3-Hydroxyglutaryl-[acp] methyl ester + NADP+ (R10116, EC 1.1.1.100). Catalysed by 3-oxoacyl-[acyl-carrier protein] reductase: HIB_02080.
4. 3-Hydroxyglutaryl-[acp] methyl ester <=> Enoylglutaryl-[acp] methyl ester. 3-Hydroxyglutaryl-[acp] methyl ester <=> Enoylglutaryl-[acp] methyl ester + H2O (R10117, EC 4.2.1.59). Catalysed by 3-hydroxyacyl-[acyl-carrier-protein] dehydratase: HIB_12210.
5. Enoylglutaryl-[acp] methyl ester <=> Glutaryl-[acp] methyl ester. Enoylglutaryl-[acp] methyl ester + NADPH + H+ <=> Glutaryl-[acp] methyl ester + NADP+ (R10118, EC 1.3.1.10). Catalysed by enoyl-[acyl-carrier protein] reductase I: HIB_19080.
6. Glutaryl-[acp] methyl ester <=> 3-Ketopimeloyl-[acp] methyl ester. Glutaryl-[acp] methyl ester + Malonyl-[acyl-carrier protein] <=> 3-Ketopimeloyl-[acp] methyl ester + CO2 + Acyl-carrier protein (R10119, EC 2.3.1.41). Catalysed by 3-oxoacyl-[acyl-carrier-protein] synthase I: HIB_16930.
7. 3-Ketopimeloyl-[acp] methyl ester <=> 3-Hydroxypimeloyl-[acp] methyl ester. 3-Ketopimeloyl-[acp] methyl ester + NADPH + H+ <=> 3-Hydroxypimeloyl-[acp] methyl ester + NADP+ (R10120, EC 1.1.1.100). Catalysed by 3-oxoacyl-[acyl-carrier protein] reductase: HIB_02080.
8. 3-Hydroxypimeloyl-[acp] methyl ester <=> Enoylpimeloyl-[acp] methyl ester. 3-Hydroxypimeloyl-[acp] methyl ester <=> Enoylpimeloyl-[acp] methyl ester + H2O (R10121, EC 4.2.1.59). Catalysed by 3-hydroxyacyl-[acyl-carrier-protein] dehydratase: HIB_12210.
9. Enoylpimeloyl-[acp] methyl ester <=> Pimeloyl-[acyl-carrier protein] methyl ester. Enoylpimeloyl-[acp] methyl ester + NADPH + H+ <=> Pimeloyl-[acyl-carrier protein] methyl ester + NADP+ (R10122, EC 1.3.1.10). Catalysed by enoyl-[acyl-carrier protein] reductase I: HIB_19080.
10. Pimeloyl-[acyl-carrier protein] methyl ester <=> Pimeloyl-[acyl-carrier protein]. Pimeloyl-[acyl-carrier protein] methyl ester + H2O <=> Pimeloyl-[acyl-carrier protein] + Methanol (R09725, EC 3.1.1.85). Catalysed by pimeloyl-[acyl-carrier protein] methyl ester esterase: HIB_17100.

[Methionine biosynthesis, aspartate => homoserine => methionine (module M00017, complete in this genome)]
1. L-Aspartate <=> 4-Phospho-L-aspartate. ATP + L-Aspartate <=> ADP + 4-Phospho-L-aspartate (R00480, EC 2.7.2.4). Catalysed by bifunctional aspartokinase / homoserine dehydrogenase 1: HIB_01470.
2. 4-Phospho-L-aspartate <=> L-Aspartate 4-semialdehyde. L-Aspartate 4-semialdehyde + Orthophosphate + NADP+ <=> 4-Phospho-L-aspartate + NADPH + H+ (R02291, EC 1.2.1.11). Catalysed by aspartate-semialdehyde dehydrogenase: HIB_07740.
3. L-Aspartate 4-semialdehyde <=> L-Homoserine. L-Homoserine + NAD+ <=> L-Aspartate 4-semialdehyde + NADH + H+ (R01773, EC 1.1.1.3). Catalysed by bifunctional aspartokinase / homoserine dehydrogenase 1: HIB_01470. Alternatively: L-Homoserine + NADP+ <=> L-Aspartate 4-semialdehyde + NADPH + H+ (R01775, EC 1.1.1.3). Catalysed by bifunctional aspartokinase / homoserine dehydrogenase 1: HIB_01470.
